photorespiration II in Blautia producta
Subsystem of YL58 (AGStecher/OMM12-Resource), a genome-scale metabolic model of Blautia producta. It holds 8 reactions and 5 genes.

1. Glycolate:NAD+ oxidoreductase (rxn00512_c0), EC 1.1.1.29
   NAD + Glycolate -> H+ + Glyoxalate + NADH  (cytosol)
   Genes: QQQ94090_1 or QQQ95280_1

2. D-Glycerate:NAD+ 2-oxidoreductase (rxn01011_c0), EC 1.1.1.81
   NAD + Glycerate <-> H+ + NADH + Hydroxypyruvate  (cytosol)
   Genes: QQQ94090_1 or QQQ95280_1

3. ATP:(R)-glycerate 2-phosphotransferase (rxn08647_c0), EC 2.7.1.31
   ATP + Glycerate -> H+ + ADP + 2-Phospho-D-glycerate  (cytosol)
   Genes: QQQ94339_1

4. 2-Phospho-D-glycerate 2,3-phosphomutase (rxn01106_c0), EC 5.4.2.12
   2-Phospho-D-glycerate <-> 3-Phosphoglycerate  (cytosol)
   Genes: QQQ92548_1

5. Glycolate oxidase (rxn08655_c0), EC 1.1.99.14
   Glycolate + Ubiquinone-8 -> Glyoxalate + Ubiquinol-8  (cytosol)

6. Glycolate:(FAD) 2-oxidoreductase (rxn11933_c0), EC 1.1.99.14
   H+ + FAD + Glycolate -> Glyoxalate + FADH2  (cytosol)

7. 5,10-Methylenetetrahydrofolate:glycine hydroxymethyltransferase (rxn00692_c0), EC 2.1.2.1
   H2O + Glycine + 5-10-Methylenetetrahydrofolate <-> L-Serine + Tetrahydrofolate  (cytosol)
   Genes: QQQ94768_1

8. 5,10-methylenetetrahydromethanopterin:glycine hydroxymethyltransferase (rxn15964_c0), EC 2.1.2.1
   L-Serine + H4MPT -> H2O + Glycine + 5,10-Methylenetetrahydromethanopterin  (cytosol)
   Genes: QQQ94768_1 Closed in the default model.

Genes: QQQ94090_1, QQQ95280_1, QQQ94768_1, QQQ92548_1, QQQ94339_1